One subsystem of 78343.0 (lanl/friendlyNets), a genome-scale metabolic model of Bifidobacterium boum: 32 reactions and 27 genes.
The model file names no subsystems; reactions are grouped by the subsystem or pathway that their identifiers have in BiGG, VMH, KEGG or MetaCyc, so a group may be only a fragment of its pathway.

1. ATP:CMP phosphotransferase, EC 2.7.4.14, 2.7.4.25
   ATP + CMP + H+ <-> ADP + CDP  (cytosol)
   Genes: KFI49198.1 or KFI48624.1

2. 2'-Deoxycytidine diphosphate:oxidized-thioredoxin 2'-oxidoreductase, EC 1.17.4.1
   CDP + trdrd -> H2O + dCDP + trdox  (cytosol)
   Genes: KFI47047.1 and KFI47045.1 and KFI47046.1

3. ATP:dCMP phosphotransferase, EC 2.7.4.14, 2.7.4.25
   dCMP + ATP + H+ <-> dCDP + ADP  (cytosol)
   Genes: KFI49198.1 or KFI48624.1

4. NADPH:oxidized-thioredoxin oxidoreductase, EC 1.6.4.5, 1.8.1.9
   NADPH + H+ + trdox <-> NADP + trdrd  (cytosol)
   Genes: KFI47205.1

5. 2'-Deoxyuridine 5'-triphosphate:oxydized-thioredoxin 2'-oxidoreductase, EC 1.17.4.2
   trdrd + CTP -> dCTP + trdox + H2O  (cytosol)
   Genes: KFI48616.1

6. dCTP aminohydrolase (dUMP-forming), EC 3.5.4.30
   2 H2O + dCTP -> dUMP + PPi + NH3 + H+  (cytosol)
   Genes: KFI47179.1

7. ATP:dUMP phosphotransferase, EC 2.7.4.4, 2.7.4.9
   ATP + H+ + dUMP <-> dUDP + ADP  (cytosol)
   Genes: KFI47382.1

8. 2'-Deoxyuridine 5'-monophosphate phosphohydrolase, EC 3.1.3.5
   H2O + dUMP -> Deoxyuridine + Phosphate  (cytosol)
   Genes: KFI48276.1

9. 5,10-Methylenetetrahydrofolate:dUMP C-methyltransferase, EC 2.1.1.45
   5-10-Methylenetetrahydrofolate + dUMP -> dTMP + Dihydrofolate  (cytosol)
   Genes: KFI46341.1

10. Thymidylate 5'-phosphohydrolase, EC 3.1.3.35, 3.1.3.5
   dTMP + H2O -> Thymidine + Phosphate  (cytosol)
   Genes: KFI48276.1

11. ATP:dTMP phosphotransferase, EC 2.7.4.12, 2.7.4.13, 2.7.4.9
   ATP + H+ + dTMP <-> ADP + dTDP  (cytosol)
   Genes: KFI47382.1

12. ATP:dTDP phosphotransferase, EC 2.7.4.6
   ATP + dTDP -> ADP + TTP  (cytosol)

13. 2'-Deoxyuridine 5'-triphosphate:oxydized-thioredoxin 2'-oxidoreductase, EC 1.17.4.2
   UTP + trdrd -> dUTP + H2O + trdox  (cytosol)
   Genes: KFI48616.1

14. dUTP nucleotidohydrolase, EC 3.6.1.19, 3.6.1.23
   H2O + dUTP -> PPi + 2 H+ + dUMP  (cytosol)
   Genes: KFI48346.1

15. 2'-Deoxyuridine 5'-diphosphate:oxidized-thioredoxin 2'-oxidoreductase, EC 1.17.4.1
   UDP + trdrd -> H2O + dUDP + trdox  (cytosol)
   Genes: KFI47047.1 and KFI47045.1 and KFI47046.1

16. ATP:CDP phosphotransferase, EC 2.7.4.6
   ATP + CDP -> ADP + CTP  (cytosol)

17. 2'-Deoxycytidine 5'-monophosphate phosphohydrolase, EC 3.1.3.-, 3.1.3.5
   H2O + dCMP -> Deoxycytidine + Phosphate  (cytosol)
   Genes: KFI48276.1

18. Cytosine aminohydrolase, EC 3.5.4.1
   Cytosine + H2O + H+ -> Uracil + NH3  (cytosol)
   Genes: KFI47144.1 or KFI47147.1

19. UMP:diphosphate phospho-alpha-D-ribosyltransferase, EC 2.4.2.9
   Uracil + PRPP -> PPi + H+ + UMP  (cytosol)
   Genes: KFI47414.1

20. Uridine 5'-monophosphate phosphohydrolase, EC 3.1.3.5
   H2O + UMP -> Uridine + Phosphate  (cytosol)
   Genes: KFI48276.1

21. ATP:UMP phosphotransferase, EC 2.7.4.14, 2.7.4.22, 2.7.4.4
   ATP + H+ + UMP <-> ADP + UDP  (cytosol)
   Genes: KFI49225.1

22. (S)-Dihydroorotate amidohydrolase, EC 3.5.2.3
   H2O + S-Dihydroorotate <-> N-Carbamoyl-L-aspartate + H+  (cytosol)
   Genes: KFI49152.1

23. Cytidine-5'-monophosphate phosphohydrolase, EC 3.1.3.5, 3.1.3.91
   H2O + CMP -> Cytidine + Phosphate  (cytosol)
   Genes: KFI48276.1

24. 5-Methylcytosine aminohydrolase, EC 3.5.4.1
   5-Methylcytosine + H2O + H+ -> Thymine + NH3  (cytosol)
   Genes: KFI47144.1 or KFI47147.1

25. hydrogen-carbonate:L-glutamine amido-ligase (ADP-forming, carbamate-phosphorylating), EC 6.3.5.5
   H2O + 2 ATP + L-Glutamine + H2CO3 -> 2 ADP + Phosphate + L-Glutamate + 2 H+ + Carbamoylphosphate  (cytosol)
   Genes: KFI46180.1 and KFI46181.1

26. Carbamoyl-phosphate:L-aspartate carbamoyltransferase, EC 2.1.3.2
   L-Aspartate + Carbamoylphosphate -> Phosphate + H+ + N-Carbamoyl-L-aspartate  (cytosol)
   Genes: KFI49150.1 or KFI49151.1

27. (S)-dihydroorotate:NAD+ oxidoreductase, EC 1.3.1.14, 1.3.3.2
   NAD + S-Dihydroorotate <-> NADH + H+ + Orotate  (cytosol)
   Genes: KFI49154.1 or KFI49155.1

28. Orotidine-5'-phosphate:diphosphate phospho-alpha-D-ribosyl-transferase, EC 2.4.2.10
   PRPP + Orotate -> PPi + H+ + Orotidylic acid  (cytosol)
   Genes: KFI49156.1

29. orotidine-5'-phosphate carboxy-lyase (UMP-forming), EC 4.1.1.23
   Orotidylic acid + H+ -> UMP + CO2  (cytosol)
   Genes: KFI49153.1 or KFI46179.1

30. ATP:UDP phosphotransferase, EC 2.7.4.6
   ATP + UDP -> ADP + UTP  (cytosol)

31. UTP:L-glutamine amido-ligase (ADP-forming), EC 6.3.4.2
   H2O + ATP + L-Glutamine + UTP -> ADP + Phosphate + L-Glutamate + CTP + 2 H+  (cytosol)
   Genes: KFI49268.1

32. UTP:ammonia ligase(ADP-forming), EC 6.3.4.2
   ATP + NH3 + UTP -> ADP + Phosphate + CTP + 2 H+  (cytosol)
   Genes: KFI49268.1

Genes: KFI49198.1, KFI48624.1, KFI48276.1, KFI48616.1, KFI49153.1, KFI46179.1, KFI47144.1, KFI47147.1, KFI49156.1, KFI49152.1, KFI47414.1, KFI49268.1, KFI49150.1, KFI49151.1, KFI46180.1, KFI46181.1, KFI47179.1, KFI49154.1, KFI49155.1, KFI47382.1, KFI47047.1, KFI47045.1, KFI47046.1, KFI49225.1, KFI48346.1, KFI47205.1, KFI46341.1

Subsystem: Pyrimidine metabolism